AGORA2 Staphylococcus aureus KLT6: CoA synthesis
Organism: Staphylococcus aureus KLT6
11 reactions and 10 genes.

1. acyl-carrier protein synthase (ACPS1), EC 2.7.8.7
   apoprotein + CoA → acyl carrier protein + H+ + adenosine 3,5-bismonophosphate(4-)  (cytosol)
   Genes: H059_RS1000000219105
   MetaNetX MNXR81542

2. 3-methyl-2-oxobutanoate hydroxymethyltransferase (MOHMT), EC 2.1.2.11
   3-methyl-2-oxobutanoate + H2O + 5,10-Methylenetetrahydrofolate → 2-Dehydropantoate + 5,6,7,8-Tetrahydrofolate  (cytosol)
   Genes: 1283278.3.2355.peg
   MetaNetX MNXR3626

3. 2-dehydropantoate 2-reductase (DPR), EC 1.1.1.169
   2-Dehydropantoate + H+ + NADPH → NADP+ + (R)-Pantoate  (cytosol)
   Genes: 1283278.3.2195.peg or 1283278.3.2356.peg

4. pantothenate synthase (PANTS), EC 6.3.2.1
   beta-alanine + ATP + (R)-Pantoate → AMP + H+ + (R)-Pantothenate + Diphosphate  (cytosol)
   Genes: 1283278.3.2354.peg
   MetaNetX MNXR4088

5. Pantothenate Kinase (PNTK), EC 2.7.1.33
   ATP + (R)-Pantothenate → D-4-Phosphopantothenate + ADP + H+  (cytosol)
   Genes: 1283278.3.1896_8.peg
   Rhea 16376; KEGG R03018; MetaNetX MNXR103050

6. Phosphopantothenate-Cysteine Ligase (PPNCL3), EC 6.3.2.-, 6.3.2.5
   D-4-Phosphopantothenate + ATP + L-cysteine → N-((R)-4-Phosphopantothenoyl)-L-cysteine + AMP + H+ + Diphosphate  (cytosol)
   Genes: H059_RS1000000215060
   Rhea 25159; KEGG R04230; MetaNetX MNXR103120

7. Phosphopantothenoylcysteine Decarboxylase (PPCDC), EC 4.1.1.36
   N-((R)-4-Phosphopantothenoyl)-L-cysteine + H+ → CO2 + Pantetheine 4-phosphate  (cytosol)
   Genes: 1283278.3.1066.peg
   Rhea 16796; KEGG R03269; MetaNetX MNXR103098

8. Phosphopantetheine Adenylyltransferase (Ec 2.7.7.3) (PTPAT)
   ATP + H+ + Pantetheine 4-phosphate → Dephospho-CoA + Diphosphate  (cytosol)
   Genes: 1283278.3.980_15.peg
   MetaNetX MNXR4514

9. Dephospho Coenzyme A Kinase (DPCOAK), EC 2.7.1.24
   ATP + Dephospho-CoA → ADP + CoA + H+  (cytosol)
   Genes: 1283278.3.1540_12.peg
   Rhea 18248; KEGG R00130; MetaNetX MNXR97762

10. ATP:Pantothenate 4-Phosphotransferase (r0578), EC 2.7.1.33
   ATP + pantetheine ⇌ ADP + H+ + Pantetheine 4-phosphate  (cytosol)
   Genes: 1283278.3.1896_8.peg
   MetaNetX MNXR5843

11. (R)-4-Phosphopantothenate:L-Cysteine Ligase Ec:6.3.2.5 (r0671)
   D-4-Phosphopantothenate + CTP + L-cysteine → N-((R)-4-Phosphopantothenoyl)-L-cysteine + CMP + H+ + Diphosphate  (cytosol)
   Genes: 1283278.3.1066.peg
   MetaNetX MNXR4400

Genes: H059_RS1000000219105, 1283278.3.1540_12.peg, 1283278.3.2195.peg, 1283278.3.2356.peg, 1283278.3.2355.peg, 1283278.3.2354.peg, 1283278.3.1896_8.peg, 1283278.3.1066.peg, H059_RS1000000215060, 1283278.3.980_15.peg